L-tryptophan degradation V (side chain pathway) in an organism or community that the file does not name
Subsystem of Caccosoma_faecigallinarum_corn_gapFilled_adapted (ParkinsonLab/Chicken_microbiome), a genome-scale metabolic model of an organism or community that the file does not name. It holds 22 reactions and 3 genes.

1. Ethanol:NAD+ oxidoreductase, EC 1.1.1.1
   NAD + Ethanol ⇌ H+ + Acetaldehyde + NADH  (cytosol)
   Genes: k141_190_27145_24548

2. Acetaldehyde:NAD+ oxidoreductase, EC 1.2.1.3, 1.1.1.70
   H2O + NAD + Acetaldehyde → 2 H+ + NADH + Acetate  (cytosol)
   Genes: k141_190_27145_24548

3. 3-aminopropanal:NAD+ oxidoreductase, EC 1.2.1.3, 1.1.1.70
   2 H+ + NADH + beta-Alanine ⇌ H2O + NAD + 3-Aminopropanal  (cytosol)
   Genes: k141_190_27145_24548

4. Glycerol:NAD+ oxidoreductase, EC 1.1.1.1
   NAD + Glycerol ⇌ H+ + NADH + D-Glyceraldehyde  (cytosol)
   Genes: k141_131_6633_5851 or k141_190_27145_24548

5. Retinol:NAD+ oxidoreductase, EC 1.1.1.1
   NAD + Retinol ⇌ H+ + NADH + Retinal  (cytosol)
   Genes: k141_190_27145_24548

6. Propane-1,3-diol:NAD+ 1-oxidoreductase, EC 1.1.1.1
   H+ + NADH + Propanal ⇌ NAD + Optal  (cytosol)
   Genes: k141_190_27145_24548 or k141_212_4401_5552

7. Phenylethylalcohol:NAD+ oxidoreductase, EC 1.1.1.1
   NAD + 2-phenylethanol ⇌ H+ + NADH + alpha-Tolualdehyde  (cytosol)
   Genes: k141_190_27145_24548

8. 3,4-Dihydroxyphenylacetaldehyde:NAD+ oxidoreductase, EC 1.2.1.3, 1.1.1.70
   H2O + NAD + Protocatechuatealdehyde ⇌ 2 H+ + NADH + Homoprotocatechuate  (cytosol)
   Genes: k141_190_27145_24548

9. 4-Hydroxyphenylethanol:NAD+ oxidoreductase, EC 1.1.1.1
   NAD + Tyrosol ⇌ H+ + NADH + 4-Hydroxyphenylacetaldehyde  (cytosol)
   Genes: k141_190_27145_24548

10. rxn03282, EC 1.1.1.1
   NAD + 5beta-Cholestane-3alpha,7alpha,26-triol ⇌ H+ + NADH + 3alpha,7alpha-Dihydroxy-5beta-cholestan-26-al  (cytosol)
   Genes: k141_190_27145_24548

11. 3,4-Dihydroxyphenylethyleneglycol:NAD+ oxidoreductase, EC 1.1.1.1
   NAD + 3,4-Dihydroxyphenylethyleneglycol ⇌ H+ + NADH + 3,4-Dihydroxymandelaldehyde  (cytosol)
   Genes: k141_190_27145_24548

12. 3,4-Dihydroxymandelaldehyde:NAD+ oxidoreductase, EC 1.2.1.3, 1.1.1.70
   H2O + NAD + 3,4-Dihydroxymandelaldehyde ⇌ 2 H+ + NADH + Dihydroxymandelic acid  (cytosol)
   Genes: k141_190_27145_24548

13. 3-Methoxy-4-hydroxyphenylglycolaldehyde:NAD+ oxidoreductase, EC 1.2.1.3, 1.1.1.70
   H2O + NAD + 3-Methoxy-4-hydroxyphenylglycolaldehyde ⇌ 2 H+ + NADH + Vanillylmandelic acid  (cytosol)
   Genes: k141_190_27145_24548

14. 3-Methylbutanol:NAD(P) oxidoreductase, EC 1.1.1.1
   NAD + Isoamyl alcohol ⇌ H+ + NADH + 3-Methylbutanal  (cytosol)
   Genes: k141_190_27145_24548

15. 1-hydroxymethylnaphthalene:NAD+ oxidoreductase, EC 1.1.1.1
   NAD + 1-Naphthalenemethanol ⇌ H+ + NADH + 1-Naphthaldehyde  (cytosol)
   Genes: k141_190_27145_24548

16. (2-naphthyl)methanol:NAD+ oxidoreductase, EC 1.1.1.1
   NAD + (2-Naphthyl)methanol ⇌ H+ + NADH + 2-Naphthaldehyde  (cytosol)
   Genes: k141_190_27145_24548

17. Trichloroethanol:NAD+ oxidoreductase, EC 1.1.1.1
   H+ + NADH + Chloral hydrate → H2O + NAD + Trichloroethanol  (cytosol)
   Genes: k141_190_27145_24548

18. alcophosphamide:NAD+ oxidoreductase, EC 1.1.1.1
   H+ + NADH + Aldophosphamide ⇌ NAD + Alcophosphamide  (cytosol)
   Genes: k141_190_27145_24548

19. 2-phenyl-1,3-propanediol monocarbamate:NAD+ oxidoreductase, EC 1.1.1.1
   NAD + 2-Phenyl-1,3-propanediol monocarbamate ⇌ H+ + NADH + 3-Carbamoyl-2-phenylpropionaldehyde  (cytosol)
   Genes: k141_190_27145_24548

20. 4-hydroxy-5-phenyltetrahydro-1,3-oxazin-2-one:NAD+ oxidoreductase, EC 1.1.1.1
   NAD + 4-Hydroxy-5-phenyltetrahydro-1,3-oxazin-2-one ⇌ H+ + NADH + 5-Phenyl-1,3-oxazinane-2,4-dione  (cytosol)
   Genes: k141_190_27145_24548

21. trans-3-Chloro-2-propene-1-ol:NAD+ oxidoreductase, EC 1.1.1.1
   NAD + trans-3-Chloro-2-propene-1-ol ⇌ H+ + NADH + 3-Chloroallyl aldehyde  (cytosol)
   Genes: k141_190_27145_24548

22. cis-3-Chloro-2-propene-1-ol:NAD+ oxidoreductase, EC 1.1.1.1
   NAD + cis-3-Chloro-2-propene-1-ol ⇌ H+ + NADH + cis-3-Chloroallyl aldehyde  (cytosol)
   Genes: k141_190_27145_24548

Genes: k141_190_27145_24548, k141_131_6633_5851, k141_212_4401_5552